One subsystem of Results_151012_glucose_0.25_iMM904_NADcorrected_1127_FTHFLm_g_m_n_c (tlawrence3/Tasmanian-Devil), a genome-scale metabolic model of Saccharomyces cerevisiae S288C: 3 reactions and 1 gene.
The model file names no subsystems; reactions are grouped by the subsystem or pathway that their identifiers have in BiGG, VMH, KEGG or MetaCyc, so a group may be only a fragment of its pathway.

reaction | equation | compartment | EC | gene rule | PMID
1 pyrroline 5 carboxylate dehydrogenase  mitochondrial | 1 Pyrroline 5 carboxylate -> L_Glutamate | mitochondrion | 1.2.1.88, 1.5.1.12 | - | -
Glutamine synthetase | L_Glutamate -> L_Glutamine | cytosol | 6.3.1.2 | GLN1 | -
Glutaminase | L_Glutamine -> L_Glutamate | cytosol | 1.4.1.13, 1.4.7.1, 3.5.1.2 | - | -

Subsystem: Glutamate metabolism